starch degradation V in Prevotella sp.
Subsystem of Prevotella_sp._TF2-5_[PrespTF25_FD]-draft (thh32/MiMiC2), a genome-scale metabolic model of Prevotella sp.. It holds 8 reactions and 2 genes.

1. D-Ribose 1,5-phosphomutase, EC 5.4.2.2, 2.7.5.1
   Ribose 1-phosphate <=> ribose-5-phosphate  (cytosol)
   Genes: scaffold00006_104575_103238
   MetaNetX MNXR106810

2. alpha-D-Hexose 1-phosphate 1,6-phosphomutase, EC 5.4.2.2, 2.7.5.1
   alpha-D-Hexose 1-phosphate <=> alpha-D-Hexose 6-phosphate  (cytosol)
   Genes: scaffold00006_104575_103238
   KEGG R03319; MetaNetX MNXR108091

3. 1,4-alpha-D-Glucan:orthophosphate alpha-D-glucosyltransferase, EC 2.4.1.1
   Phosphate + Starch => Glucose-1-phosphate + Amylose  (cytosol)
   Genes: scaffold00006_191894_189396

4. alpha-D-Glucose 1-phosphate 1,6-phosphomutase, EC 5.4.2.2, 2.7.5.1
   Glucose-1-phosphate <=> D-glucose-6-phosphate  (cytosol)
   Genes: scaffold00006_104575_103238
   KEGG R08639; MetaNetX MNXR102548

5. glycogen phosphorylase, EC 2.4.1.1
   Phosphate + branching glycogen <=> Glucose-1-phosphate + glycogen(n-1)branch  (cytosol)
   Genes: scaffold00006_191894_189396

6. alpha-D-glucose 1,6-phosphomutase, EC 5.4.2.2, 2.7.5.1
   Glucose-1-phosphate <=> beta-D-Glucose 6-phosphate  (cytosol)
   Genes: scaffold00006_104575_103238

7. D-Ribose 1,5-phosphomutase, EC 5.4.2.2, 2.7.5.1
   Ribose 1-phosphate <=> alpha-D-Ribose 5-phosphate  (cytosol)
   Genes: scaffold00006_104575_103238

8. R06185, EC 2.4.1.1
   Phosphate + Dextrin => Glucose-1-phosphate + Amylose  (cytosol)
   Genes: scaffold00006_191894_189396

Genes: scaffold00006_104575_103238, scaffold00006_191894_189396